One subsystem of AGORA 1.03 Ruminococcus sp. SR1/5, a genome-scale metabolic model of Ruminococcus sp. SR1/5: 80 reactions and 6 genes.

1. 3-oxoacyl-[acyl-carrier-protein] synthase (n-C10:0), EC 2.3.1.86
   proton + Malonyl-[acyl-carrier protein] + Octanoyl-ACP (n-C8:0ACP) -> 3-Oxodecanoyl-[acyl-carrier protein] + acyl carrier protein + carbon dioxide  (cytosol)
   Genes: 657323.3.peg.1151 and 657323.3.peg.1155

2. 3-oxoacyl-[acyl-carrier-protein] reductase (n-C10:0), EC 1.1.1.100, 2.3.1.-, 2.3.1.85
   3-Oxodecanoyl-[acyl-carrier protein] + proton + Nicotinamide adenine dinucleotide phosphate - reduced <-> (R)-3-Hydroxydecanoyl-[acyl-carrier protein] + Nicotinamide adenine dinucleotide phosphate  (cytosol)
   Genes: 657323.3.peg.1154 or 657323.3.peg.448 or 657323.3.peg.903

3. 3-hydroxyacyl-[acyl-carrier-protein] dehydratase (n-C10:0), EC 2.3.1.-, 2.3.1.85, 2.3.1.86
   (R)-3-Hydroxydecanoyl-[acyl-carrier protein] -> Water + trans-Dec-2-enoyl-[acyl-carrier protein]  (cytosol)
   Genes: 657323.3.peg.1158

4. acyl-[acyl-carrier-protein] synthetase  (n-C12:0), EC 6.2.1.
   acyl carrier protein + ATP + laurate -> AMP + Dodecanoyl-ACP (n-C12:0ACP) + Diphosphate  (cytosol)

5. 3-oxoacyl-[acyl-carrier-protein] synthase (n-C14:0), EC 2.3.1.86
   Dodecanoyl-ACP (n-C12:0ACP) + proton + Malonyl-[acyl-carrier protein] -> 3-Oxotetradecanoyl-[acyl-carrier protein] + acyl carrier protein + carbon dioxide  (cytosol)
   Genes: 657323.3.peg.1151 and 657323.3.peg.1155

6. 3-oxoacyl-[acyl-carrier-protein] reductase (n-C14:0), EC 1.1.1.100, 2.3.1.-, 2.3.1.85
   3-Oxotetradecanoyl-[acyl-carrier protein] + proton + Nicotinamide adenine dinucleotide phosphate - reduced <-> (R)-3-Hydroxytetradecanoyl-[acyl-carrier protein] + Nicotinamide adenine dinucleotide phosphate  (cytosol)
   Genes: 657323.3.peg.1154 or 657323.3.peg.448 or 657323.3.peg.903

7. 3-hydroxyacyl-[acyl-carrier-protein] dehydratase (n-C14:0), EC 2.3.1.-, 2.3.1.85, 2.3.1.86
   (R)-3-Hydroxytetradecanoyl-[acyl-carrier protein] -> Water + trans-Tetradec-2-enoyl-[acyl-carrier protein]  (cytosol)
   Genes: 657323.3.peg.1158

8. 10-methyl-undecanoyl-ACPmalonyl-[acyl-carrier-protein] C-acyltransferase (decarboxylating)
   10-methyl-undecanoyl-ACP + proton + Malonyl-[acyl-carrier protein] -> 12-methyl-3-oxo-tridecanoyl-ACP + acyl carrier protein + carbon dioxide  (cytosol)
   Genes: 657323.3.peg.1151 and 657323.3.peg.1155

9. 12-methyl-3-oxo-tridecanoyl-ACPNADP+ oxidoreductase
   12-methyl-3-oxo-tridecanoyl-ACP + proton + Nicotinamide adenine dinucleotide phosphate - reduced <-> 12-methyl-3-hydroxy-tridecanoyl-ACP + Nicotinamide adenine dinucleotide phosphate  (cytosol)
   Genes: 657323.3.peg.1154 or 657323.3.peg.448 or 657323.3.peg.903

10. 12-methyl-3-hydroxy-tridecanoyl-ACP hydro-lyase
   12-methyl-3-hydroxy-tridecanoyl-ACP -> 12-methyl-trans-tridec-2-enoyl-ACP + Water  (cytosol)
   Genes: 657323.3.peg.1158

11. 10-methyl-dodecanoyl-ACPmalonyl-[acyl-carrier-protein] C-acyltransferase (decarboxylating)
   10-methyl-dodecanoyl-ACP + proton + Malonyl-[acyl-carrier protein] -> 12-methyl-3-oxo-tetra-decanoyl-ACP + acyl carrier protein + carbon dioxide  (cytosol)
   Genes: 657323.3.peg.1151 and 657323.3.peg.1155

12. 12-methyl-3-oxo-tetra-decanoyl-ACPNADP+ oxidoreductase
   12-methyl-3-oxo-tetra-decanoyl-ACP + proton + Nicotinamide adenine dinucleotide phosphate - reduced <-> 12-methyl-3-hydroxy-tetra-decanoyl-ACP + Nicotinamide adenine dinucleotide phosphate  (cytosol)
   Genes: 657323.3.peg.1154 or 657323.3.peg.448 or 657323.3.peg.903

13. 12-methyl-3-hydroxy-tetra-decanoyl-ACP hydro-lyase
   12-methyl-3-hydroxy-tetra-decanoyl-ACP -> 12-methyl-trans-tetra-dec-2-enoyl-ACP + Water  (cytosol)
   Genes: 657323.3.peg.1158

14. 11-methyl-dodecanoyl-ACPmalonyl-[acyl-carrier-protein] C-acyltransferase (decarboxylating)
   11-methyl-dodecanoyl-ACP + proton + Malonyl-[acyl-carrier protein] -> 13-methyl-3-oxo-tetra-decanoyl-ACP + acyl carrier protein + carbon dioxide  (cytosol)
   Genes: 657323.3.peg.1151 and 657323.3.peg.1155

15. 13-methyl-3-oxo-tetra-decanoyl-ACPNADP+ oxidoreductase
   13-methyl-3-oxo-tetra-decanoyl-ACP + proton + Nicotinamide adenine dinucleotide phosphate - reduced <-> 13-methyl-3-hydroxy-tetra-decanoyl-ACP + Nicotinamide adenine dinucleotide phosphate  (cytosol)
   Genes: 657323.3.peg.1154 or 657323.3.peg.448 or 657323.3.peg.903

16. 13-methyl-3-hydroxy-tetra-decanoyl-ACP hydro-lyase
   13-methyl-3-hydroxy-tetra-decanoyl-ACP -> 13-methyl-trans-tetra-dec-2-enoyl-ACP + Water  (cytosol)
   Genes: 657323.3.peg.1158

17. 3-oxoacyl-[acyl-carrier-protein] synthase (n-C12:0), EC 2.3.1.86
   Decanoyl-ACP (n-C10:0ACP) + proton + Malonyl-[acyl-carrier protein] -> 3-Oxododecanoyl-[acyl-carrier protein] + acyl carrier protein + carbon dioxide  (cytosol)
   Genes: 657323.3.peg.1151 and 657323.3.peg.1155

18. 3-oxoacyl-[acyl-carrier-protein] reductase (n-C12:0), EC 1.1.1.100, 2.3.1.-, 2.3.1.85
   3-Oxododecanoyl-[acyl-carrier protein] + proton + Nicotinamide adenine dinucleotide phosphate - reduced <-> (R)-3-Hydroxydodecanoyl-[acyl-carrier protein] + Nicotinamide adenine dinucleotide phosphate  (cytosol)
   Genes: 657323.3.peg.1154 or 657323.3.peg.448 or 657323.3.peg.903

19. 3-hydroxyacyl-[acyl-carrier-protein] dehydratase (n-C12:0), EC 2.3.1.-, 2.3.1.85, 2.3.1.86
   (R)-3-Hydroxydodecanoyl-[acyl-carrier protein] -> Water + trans-Dodec-2-enoyl-[acyl-carrier protein]  (cytosol)
   Genes: 657323.3.peg.1158

20. 12-methyl-tridecanoyl-ACPmalonyl-[acyl-carrier-protein] C-acyltransferase (decarboxylating)
   12-methyl-tridecanoyl-ACP + proton + Malonyl-[acyl-carrier protein] -> 14-methyl-3-oxo-pentadecanoyl-ACP + acyl carrier protein + carbon dioxide  (cytosol)
   Genes: 657323.3.peg.1151 and 657323.3.peg.1155

21. 14-methyl-3-oxo-pentadecanoyl-ACPNADP+ oxidoreductase
   14-methyl-3-oxo-pentadecanoyl-ACP + proton + Nicotinamide adenine dinucleotide phosphate - reduced <-> 14-methyl-3-hydroxy-pentadecanoyl-ACP + Nicotinamide adenine dinucleotide phosphate  (cytosol)
   Genes: 657323.3.peg.1154 or 657323.3.peg.448 or 657323.3.peg.903

22. 14-methyl-3-hydroxy-pentadecanoyl-ACP hydro-lyase
   14-methyl-3-hydroxy-pentadecanoyl-ACP -> 14-methyl-trans-pentadec-2-enoyl-ACP + Water  (cytosol)
   Genes: 657323.3.peg.1158

23. 12-methyl-tetra-decanoyl-ACPmalonyl-[acyl-carrier-protein] C-acyltransferase (decarboxylating)
   12-methyl-tetra-decanoyl-ACP + proton + Malonyl-[acyl-carrier protein] -> 14-methyl-3-oxo-hexa-decanoyl-ACP + acyl carrier protein + carbon dioxide  (cytosol)
   Genes: 657323.3.peg.1151 and 657323.3.peg.1155

24. 14-methyl-3-oxo-hexa-decanoyl-ACPNADP+ oxidoreductase
   14-methyl-3-oxo-hexa-decanoyl-ACP + proton + Nicotinamide adenine dinucleotide phosphate - reduced <-> 14-methyl-3-hydroxy-hexa-decanoyl-ACP + Nicotinamide adenine dinucleotide phosphate  (cytosol)
   Genes: 657323.3.peg.1154 or 657323.3.peg.448 or 657323.3.peg.903

25. 14-methyl-3-hydroxy-hexa-decanoyl-ACP hydro-lyase
   14-methyl-3-hydroxy-hexa-decanoyl-ACP -> 14-methyl-trans-hexa-dec-2-enoyl-ACP + Water  (cytosol)
   Genes: 657323.3.peg.1158

26. 13-methyl-tetra-decanoyl-ACPmalonyl-[acyl-carrier-protein] C-acyltransferase (decarboxylating)
   13-methyl-tetra-decanoyl-ACP + proton + Malonyl-[acyl-carrier protein] -> 15-methyl-3-oxo-hexa-decanoyl-ACP + acyl carrier protein + carbon dioxide  (cytosol)
   Genes: 657323.3.peg.1151 and 657323.3.peg.1155

27. 15-methyl-3-oxo-hexa-decanoyl-ACPNADP+ oxidoreductase
   15-methyl-3-oxo-hexa-decanoyl-ACP + proton + Nicotinamide adenine dinucleotide phosphate - reduced <-> 15-methyl-3-hydroxy-hexa-decanoyl-ACP + Nicotinamide adenine dinucleotide phosphate  (cytosol)
   Genes: 657323.3.peg.1154 or 657323.3.peg.448 or 657323.3.peg.903

28. 15-methyl-3-hydroxy-hexa-decanoyl-ACP hydro-lyase
   15-methyl-3-hydroxy-hexa-decanoyl-ACP -> 15-methyl-trans-hexa-dec-2-enoyl-ACP + Water  (cytosol)
   Genes: 657323.3.peg.1158

29. 3-oxoacyl-[acyl-carrier-protein] synthase (n-C16:0), EC 2.3.1.86
   proton + Malonyl-[acyl-carrier protein] + Myristoyl-ACP (n-C14:0ACP) -> 3-Oxohexadecanoyl-[acyl-carrier protein] + acyl carrier protein + carbon dioxide  (cytosol)
   Genes: 657323.3.peg.1151 and 657323.3.peg.1155

30. 3-oxoacyl-[acyl-carrier-protein] reductase (n-C16:0), EC 1.1.1.100, 2.3.1.-, 2.3.1.85
   3-Oxohexadecanoyl-[acyl-carrier protein] + proton + Nicotinamide adenine dinucleotide phosphate - reduced <-> R-3-hydroxypalmitoyl-[acyl-carrier protein] + Nicotinamide adenine dinucleotide phosphate  (cytosol)
   Genes: 657323.3.peg.1154 or 657323.3.peg.448 or 657323.3.peg.903

31. 3-hydroxyacyl-[acyl-carrier-protein] dehydratase (n-C16:0), EC 2.3.1.-, 2.3.1.85, 2.3.1.86
   R-3-hydroxypalmitoyl-[acyl-carrier protein] -> Water + trans-Hexadec-2-enoyl-[acyl-carrier protein]  (cytosol)
   Genes: 657323.3.peg.1158

32. 3-oxoacyl-[acyl-carrier-protein] synthase (n-C18:0), EC 2.3.1.41
   proton + Malonyl-[acyl-carrier protein] + Palmitoyl-ACP (n-C16:0ACP) -> 3-Oxooctadecanoyl-[acyl-carrier protein] + acyl carrier protein + carbon dioxide  (cytosol)
   Genes: 657323.3.peg.1151 and 657323.3.peg.1155

33. 3-oxoacyl-[acyl-carrier-protein] reductase (n-C18:0), EC 1.1.1.100
   3-Oxooctadecanoyl-[acyl-carrier protein] + proton + Nicotinamide adenine dinucleotide phosphate - reduced <-> (R)-3-Hydroxyoctadecanoyl-[acyl-carrier protein] + Nicotinamide adenine dinucleotide phosphate  (cytosol)
   Genes: 657323.3.peg.1154 or 657323.3.peg.448 or 657323.3.peg.903

34. 3-hydroxyacyl-[acyl-carrier-protein] dehydratase (n-C18:0), EC 2.3.1.-, 4.2.1.-, 4.2.1.61
   (R)-3-Hydroxyoctadecanoyl-[acyl-carrier protein] -> Water + trans-octadec-2-enoyl-[acyl-carrier protein]  (cytosol)
   Genes: 657323.3.peg.1158

35. 2-methylpropionyl-ACPmalonyl-[acyl-carrier-protein] C-acyltransferase (decarboxylating)
   2-methylpropionyl-ACP,isobutyryl-ACP + proton + Malonyl-[acyl-carrier protein] -> 4-methyl-3-oxo-pentanoyl-ACP + acyl carrier protein + carbon dioxide  (cytosol)
   Genes: 657323.3.peg.1151 and 657323.3.peg.1155

36. 4-methyl-3-oxo-pentanoyl-ACPNADP+ oxidoreductase
   4-methyl-3-oxo-pentanoyl-ACP + proton + Nicotinamide adenine dinucleotide phosphate - reduced <-> 4-methyl-3-hydroxy-pentanoyl-ACP + Nicotinamide adenine dinucleotide phosphate  (cytosol)
   Genes: 657323.3.peg.1154 or 657323.3.peg.448 or 657323.3.peg.903

37. 4-methyl-3-hydroxy-pentanoyl-ACP hydro-lyase
   4-methyl-3-hydroxy-pentanoyl-ACP -> 4-methyl-trans-pent-2-enoyl-ACP + Water  (cytosol)
   Genes: 657323.3.peg.1158

38. 3-methylbutanoyl-ACPmalonyl-[acyl-carrier-protein] C-acyltransferase (decarboxylating)
   3-methylbutanoyl-ACP,isovaleryl-ACP + proton + Malonyl-[acyl-carrier protein] -> 5-methyl-3-oxo-hexanoyl-ACP + acyl carrier protein + carbon dioxide  (cytosol)
   Genes: 657323.3.peg.1151 and 657323.3.peg.1155

39. 5-methyl-3-oxo-hexanoyl-ACPNADP+ oxidoreductase
   5-methyl-3-oxo-hexanoyl-ACP + proton + Nicotinamide adenine dinucleotide phosphate - reduced <-> 5-methyl-3-hydroxy-hexanoyl-ACP + Nicotinamide adenine dinucleotide phosphate  (cytosol)
   Genes: 657323.3.peg.1154 or 657323.3.peg.448 or 657323.3.peg.903

40. 5-methyl-3-hydroxy-hexanoyl-ACP hydro-lyase
   5-methyl-3-hydroxy-hexanoyl-ACP -> 5-methyl-trans-hex-2-enoyl-ACP + Water  (cytosol)
   Genes: 657323.3.peg.1158

41. 4-methyl-3-oxo-hexanoyl-ACPmalonyl-[acyl-carrier-protein] C-acyltransferase (decarboxylating)
   2-methylbutanoyl-ACP,2-methylbutyryl-ACP + proton + Malonyl-[acyl-carrier protein] -> 4-methyl-3-oxo-hexanoyl-ACP + acyl carrier protein + carbon dioxide  (cytosol)
   Genes: 657323.3.peg.1151 and 657323.3.peg.1155

42. 4-methyl-3-oxo-hexanoyl-ACPNADP+ oxidoreductase
   4-methyl-3-oxo-hexanoyl-ACP + proton + Nicotinamide adenine dinucleotide phosphate - reduced <-> 4-methyl-3-hydroxy-hexanoyl-ACP + Nicotinamide adenine dinucleotide phosphate  (cytosol)
   Genes: 657323.3.peg.1154 or 657323.3.peg.448 or 657323.3.peg.903

43. 4-methyl-3-hydroxy-hexanoyl-ACP hydro-lyase
   4-methyl-3-hydroxy-hexanoyl-ACP -> 4-methyl-trans-hex-2-enoyl-ACP + Water  (cytosol)
   Genes: 657323.3.peg.1158

44. 4-methyl-pentanoyl-ACPmalonyl-[acyl-carrier-protein] C-acyltransferase (decarboxylating)
   4-methyl-pentanoyl-ACP + proton + Malonyl-[acyl-carrier protein] -> 6-methyl-3-oxo-heptanoyl-ACP + acyl carrier protein + carbon dioxide  (cytosol)
   Genes: 657323.3.peg.1151 and 657323.3.peg.1155

45. 6-methyl-3-oxo-heptanoyl-ACPNADP+ oxidoreductase
   6-methyl-3-oxo-heptanoyl-ACP + proton + Nicotinamide adenine dinucleotide phosphate - reduced <-> 6-methyl-3-hydroxy-heptanoyl-ACP + Nicotinamide adenine dinucleotide phosphate  (cytosol)
   Genes: 657323.3.peg.1154 or 657323.3.peg.448 or 657323.3.peg.903

46. 6-methyl-3-hydroxy-heptanoyl-ACP hydro-lyase
   6-methyl-3-hydroxy-heptanoyl-ACP -> 6-methyl-trans-hept-2-enoyl-ACP + Water  (cytosol)
   Genes: 657323.3.peg.1158

47. 4-methyl-hexanoyl-ACPmalonyl-[acyl-carrier-protein] C-acyltransferase (decarboxylating)
   4-methyl-hexanoyl-ACP + proton + Malonyl-[acyl-carrier protein] -> 6-methyl-3-oxo-octanoyl-ACP + acyl carrier protein + carbon dioxide  (cytosol)
   Genes: 657323.3.peg.1151 and 657323.3.peg.1155

48. 6-methyl-3-oxo-octanoyl-ACPNADP+ oxidoreductase
   6-methyl-3-oxo-octanoyl-ACP + proton + Nicotinamide adenine dinucleotide phosphate - reduced <-> 6-methyl-3-hydroxy-octanoyl-ACP + Nicotinamide adenine dinucleotide phosphate  (cytosol)
   Genes: 657323.3.peg.1154 or 657323.3.peg.448 or 657323.3.peg.903

49. 6-methyl-3-hydroxy-octanoyl-ACP hydro-lyase
   6-methyl-3-hydroxy-octanoyl-ACP -> 6-methyl-trans-oct-2-enoyl-ACP + Water  (cytosol)
   Genes: 657323.3.peg.1158

50. 5-methyl-hexanoyl-ACPmalonyl-[acyl-carrier-protein] C-acyltransferase (decarboxylating)
   5-methyl-hexanoyl-ACP + proton + Malonyl-[acyl-carrier protein] -> 7-methyl-3-oxo-octanoyl-ACP + acyl carrier protein + carbon dioxide  (cytosol)
   Genes: 657323.3.peg.1151 and 657323.3.peg.1155

51. 7-methyl-3-oxo-octanoyl-ACPNADP+ oxidoreductase
   7-methyl-3-oxo-octanoyl-ACP + proton + Nicotinamide adenine dinucleotide phosphate - reduced <-> 7-methyl-3-hydroxy-octanoyl-ACP + Nicotinamide adenine dinucleotide phosphate  (cytosol)
   Genes: 657323.3.peg.1154 or 657323.3.peg.448 or 657323.3.peg.903

52. 7-methyl-3-hydroxy-octanoyl-ACP hydro-lyase
   7-methyl-3-hydroxy-octanoyl-ACP -> 7-methyl-trans-oct-2-enoyl-ACP + Water  (cytosol)
   Genes: 657323.3.peg.1158

53. 3-oxoacyl-[acyl-carrier-protein] synthase (n-C6:0), EC 2.3.1.86
   Butyryl-ACP (n-C4:0ACP) + proton + Malonyl-[acyl-carrier protein] -> 3-Oxohexanoyl-[acyl-carrier protein] + acyl carrier protein + carbon dioxide  (cytosol)
   Genes: 657323.3.peg.1151 and 657323.3.peg.1155

54. 3-oxoacyl-[acyl-carrier-protein] reductase (n-C6:0), EC 1.1.1.100, 2.3.1.-, 2.3.1.85
   3-Oxohexanoyl-[acyl-carrier protein] + proton + Nicotinamide adenine dinucleotide phosphate - reduced <-> (R)-3-Hydroxyhexanoyl-[acyl-carrier protein] + Nicotinamide adenine dinucleotide phosphate  (cytosol)
   Genes: 657323.3.peg.1154 or 657323.3.peg.448 or 657323.3.peg.903

55. 3-hydroxyacyl-[acyl-carrier-protein] dehydratase (n-C6:0), EC 2.3.1.-, 2.3.1.85, 2.3.1.86
   (R)-3-Hydroxyhexanoyl-[acyl-carrier protein] -> Water + trans-Hex-2-enoyl-[acyl-carrier protein]  (cytosol)
   Genes: 657323.3.peg.1158

56. 6-methyl-heptanoyl-ACPmalonyl-[acyl-carrier-protein] C-acyltransferase (decarboxylating)
   6-methyl-heptanoyl-ACP + proton + Malonyl-[acyl-carrier protein] -> 8-methyl-3-oxo-nonanoyl-ACP + acyl carrier protein + carbon dioxide  (cytosol)
   Genes: 657323.3.peg.1151 and 657323.3.peg.1155

57. 8-methyl-3-oxo-nonanoyl-ACPNADP+ oxidoreductase
   8-methyl-3-oxo-nonanoyl-ACP + proton + Nicotinamide adenine dinucleotide phosphate - reduced <-> 8-methyl-3-hydroxy-nonanoyl-ACP + Nicotinamide adenine dinucleotide phosphate  (cytosol)
   Genes: 657323.3.peg.1154 or 657323.3.peg.448 or 657323.3.peg.903

58. 8-methyl-3-hydroxy-nonanoyl-ACP hydro-lyase
   8-methyl-3-hydroxy-nonanoyl-ACP -> 8-methyl-trans-non-2-enoyl-ACP + Water  (cytosol)
   Genes: 657323.3.peg.1158

59. 6-methyl-octanoyl-ACPmalonyl-[acyl-carrier-protein] C-acyltransferase (decarboxylating)
   6-methyl-octanoyl-ACP + proton + Malonyl-[acyl-carrier protein] -> 8-methyl-3-oxo-decanoyl-ACP + acyl carrier protein + carbon dioxide  (cytosol)
   Genes: 657323.3.peg.1151 and 657323.3.peg.1155

60. 8-methyl-3-oxo-decanoyl-ACPNADP+ oxidoreductase
   8-methyl-3-oxo-decanoyl-ACP + proton + Nicotinamide adenine dinucleotide phosphate - reduced <-> 8-methyl-3-hydroxy-decanoyl-ACP + Nicotinamide adenine dinucleotide phosphate  (cytosol)
   Genes: 657323.3.peg.1154 or 657323.3.peg.448 or 657323.3.peg.903

61. 8-methyl-3-hydroxy-decanoyl-ACP hydro-lyase
   8-methyl-3-hydroxy-decanoyl-ACP -> 8-methyl-trans-dec-2-enoyl-ACP + Water  (cytosol)
   Genes: 657323.3.peg.1158

62. 7-methyl-octanoyl-ACPmalonyl-[acyl-carrier-protein] C-acyltransferase (decarboxylating)
   7-methyl-octanoyl-ACP + proton + Malonyl-[acyl-carrier protein] -> 9-methyl-3-oxo-decanoyl-ACP + acyl carrier protein + carbon dioxide  (cytosol)
   Genes: 657323.3.peg.1151 and 657323.3.peg.1155

63. 9-methyl-3-oxo-decanoyl-ACPNADP+ oxidoreductase
   9-methyl-3-oxo-decanoyl-ACP + proton + Nicotinamide adenine dinucleotide phosphate - reduced <-> 9-methyl-3-hydroxy-decanoyl-ACP + Nicotinamide adenine dinucleotide phosphate  (cytosol)
   Genes: 657323.3.peg.1154 or 657323.3.peg.448 or 657323.3.peg.903

64. 9-methyl-3-hydroxy-decanoyl-ACP hydro-lyase
   9-methyl-3-hydroxy-decanoyl-ACP -> 9-methyl-trans-dec-2-enoyl-ACP + Water  (cytosol)
   Genes: 657323.3.peg.1158

65. 3-oxoacyl-[acyl-carrier-protein] synthase (n-C8:0), EC 2.3.1.86
   proton + Hexanoyl-ACP (n-C6:0ACP) + Malonyl-[acyl-carrier protein] -> 3-Oxooctanoyl-[acyl-carrier protein] + acyl carrier protein + carbon dioxide  (cytosol)
   Genes: 657323.3.peg.1151 and 657323.3.peg.1155

66. 3-oxoacyl-[acyl-carrier-protein] reductase (n-C8:0), EC 1.1.1.100, 2.3.1.-, 2.3.1.85
   3-Oxooctanoyl-[acyl-carrier protein] + proton + Nicotinamide adenine dinucleotide phosphate - reduced <-> (R)-3-Hydroxyoctanoyl-[acyl-carrier protein] + Nicotinamide adenine dinucleotide phosphate  (cytosol)
   Genes: 657323.3.peg.1154 or 657323.3.peg.448 or 657323.3.peg.903

67. 3-hydroxyacyl-[acyl-carrier-protein] dehydratase (n-C8:0), EC 2.3.1.-, 2.3.1.85, 2.3.1.86
   (R)-3-Hydroxyoctanoyl-[acyl-carrier protein] -> Water + trans-Oct-2-enoyl-[acyl-carrier protein]  (cytosol)
   Genes: 657323.3.peg.1158

68. 8-methyl-decanoyl-ACPmalonyl-[acyl-carrier-protein] C-acyltransferase (decarboxylating)
   8-methyl-decanoyl-ACP + proton + Malonyl-[acyl-carrier protein] -> 10-methyl-3-oxo-dodecanoyl-ACP + acyl carrier protein + carbon dioxide  (cytosol)
   Genes: 657323.3.peg.1151 and 657323.3.peg.1155

69. 10-methyl-3-oxo-dodecanoyl-ACPNADP+ oxidoreductase
   10-methyl-3-oxo-dodecanoyl-ACP + proton + Nicotinamide adenine dinucleotide phosphate - reduced <-> 10-methyl-3-hydroxy-dodecanoyl-ACP + Nicotinamide adenine dinucleotide phosphate  (cytosol)
   Genes: 657323.3.peg.1154 or 657323.3.peg.448 or 657323.3.peg.903

70. 10-methyl-3-hydroxy-dodecanoyl-ACP hydro-lyase
   10-methyl-3-hydroxy-dodecanoyl-ACP -> 10-methyl-trans-dodec-2-enoyl-ACP + Water  (cytosol)
   Genes: 657323.3.peg.1158

71. 8-methyl-nonanoyl-ACPmalonyl-[acyl-carrier-protein] C-acyltransferase (decarboxylating)
   8-methyl-nonanoyl-ACP + proton + Malonyl-[acyl-carrier protein] -> 10-methyl-3-oxo-undecanoyl-ACP + acyl carrier protein + carbon dioxide  (cytosol)
   Genes: 657323.3.peg.1151 and 657323.3.peg.1155

72. 10-methyl-3-oxo-undecanoyl-ACPNADP+ oxidoreductase
   10-methyl-3-oxo-undecanoyl-ACP + proton + Nicotinamide adenine dinucleotide phosphate - reduced <-> 10-methyl-3-hydroxy-undecanoyl-ACP + Nicotinamide adenine dinucleotide phosphate  (cytosol)
   Genes: 657323.3.peg.1154 or 657323.3.peg.448 or 657323.3.peg.903

73. 10-methyl-3-hydroxy-undecanoyl-ACP hydro-lyase
   10-methyl-3-hydroxy-undecanoyl-ACP -> 10-methyl-trans-undec-2-enoyl-ACP + Water  (cytosol)
   Genes: 657323.3.peg.1158

74. 9-methyl-decanoyl-ACPmalonyl-[acyl-carrier-protein] C-acyltransferase (decarboxylating)
   9-methyl-decanoyl-ACP + proton + Malonyl-[acyl-carrier protein] -> 11-methyl-3-oxo-dodecanoyl-ACP + acyl carrier protein + carbon dioxide  (cytosol)
   Genes: 657323.3.peg.1151 and 657323.3.peg.1155

75. 11-methyl-3-oxo-dodecanoyl-ACPNADP+ oxidoreductase
   11-methyl-3-oxo-dodecanoyl-ACP + proton + Nicotinamide adenine dinucleotide phosphate - reduced <-> 11-methyl-3-hydroxy-dodecanoyl-ACP + Nicotinamide adenine dinucleotide phosphate  (cytosol)
   Genes: 657323.3.peg.1154 or 657323.3.peg.448 or 657323.3.peg.903

76. 11-methyl-3-hydroxy-dodecanoyl-ACP hydro-lyase
   11-methyl-3-hydroxy-dodecanoyl-ACP -> 11-methyl-trans-dodec-2-enoyl-ACP + Water  (cytosol)
   Genes: 657323.3.peg.1158

77. beta-ketoacyl-ACP synthase, EC 2.3.1.-, 2.3.1.179, 2.3.1.180
   Acetyl-ACP + proton + Malonyl-[acyl-carrier protein] -> acyl carrier protein + Acetoacetyl-ACP + carbon dioxide  (cytosol)
   Genes: 657323.3.peg.1151 and 657323.3.peg.1155

78. 3-oxoacyl-[acyl-carrier-protein] reductase (n-C4:0), EC 1.1.1.100
   Acetoacetyl-ACP + proton + Nicotinamide adenine dinucleotide phosphate - reduced <-> (3R)-3-Hydroxyacyl-[acyl-carrier protein] + Nicotinamide adenine dinucleotide phosphate  (cytosol)
   Genes: 657323.3.peg.1154 or 657323.3.peg.448 or 657323.3.peg.903

79. 3-hydroxyacyl-[acyl-carrier-protein] dehydratase (n-C4:0), EC 4.2.1.58
   (3R)-3-Hydroxyacyl-[acyl-carrier protein] -> But-2-enoyl-[acyl-carrier protein] + Water  (cytosol)
   Genes: 657323.3.peg.1158

80. 3-hydroxy-palmetoyl-ACP synthesis
   2 proton + Malonyl-[acyl-carrier protein] + Myristoyl-ACP (n-C14:0ACP) + Nicotinamide adenine dinucleotide phosphate - reduced -> R-3-hydroxypalmitoyl-[acyl-carrier protein] + acyl carrier protein + carbon dioxide + Nicotinamide adenine dinucleotide phosphate  (cytosol)

Subsystem: Fatty acid synthesis